One subsystem of model_pulcherrima_curado (saranicolesousa/S4WC), a genome-scale metabolic model of an organism or community that the file does not name: 10 reactions and 8 genes.
The model file names no subsystems; reactions are grouped by the subsystem or pathway that their identifiers have in BiGG, VMH, KEGG or MetaCyc, so a group may be only a fragment of its pathway.

- dioxygen + L-tryptophan zwitterion -> N-formyl-L-kynurenine zwitterion in the cytosol. L-tryptophan:oxygen 2.3-oxidoreductase (decyclizing) (1.13.11.11|1.13.11.52), encoded by QBM85554.1.
- N-formyl-L-kynurenine zwitterion + H2O -> L-kynurenine + formate + H+ in the cytosol. N-Formyl-L-kynurenine amidohydrolase (3.5.1.9), encoded by QBM87488.1.
- L-kynurenine + H+ + NADPH(4-) + dioxygen -> H2O + 3-hydroxy-L-kynurenine + NADP(3-) in the cytosol. L-Kynurenine.NADPH:oxygen oxidoreductase (3-hydroxylating) (1.14.13.9), encoded by QBM86459.1.
- H2O + 3-hydroxy-L-kynurenine -> 3-hydroxyanthranilate + L-alanine zwitterion + H+ in the cytosol. 3-Hydroxy-L-kynurenine hydrolase (3.7.1.3), encoded by QBM87808.1.
- 3-hydroxyanthranilate + dioxygen -> aminocarboxymuconate semialdehyde + H+ in the cytosol. 3-Hydroxyanthranilate:oxygen 3.4-oxidoreductase (decyclizing) (1.13.11.6), encoded by QBM89348.1.
- aminocarboxymuconate semialdehyde -> H2O + quinolinate(2-) in the cytosol. aminocarboxymuconate semialdehyde  conversion, no gene assigned.
- L-kynurenine + H2O -> L-alanine zwitterion + anthranilate + H+ in the cytosol. L-Kynurenine hydrolase (3.7.1.3), encoded by QBM87808.1.
- 2-oxoglutarate + L-tryptophan zwitterion -> L-glutamate + 3-(indol-3-yl)pyruvate in the cytosol. L-Tryptophan:2-oxoglutarate aminotransferase (2.6.1.27), encoded by QBM86227.1.
- indol-3-ylacetaldehyde + H2O + NAD(1-) -> indole-3-acetate + 2 H+ + NADH(2-) in the cytosol. Indole-3-acetaldehyde:NAD+ oxidoreductase (1.2.1.3), encoded by QBM88029.1.
- Indole-3-acetamide + H2O -> indole-3-acetate + ammonium in the cytosol. Indole-3-acetamide amidohydrolase (3.5.1.4), encoded by QBM86417.1.

Genes: QBM85554.1, QBM89348.1, QBM86459.1, QBM86227.1, QBM87488.1, QBM87808.1, QBM88029.1, QBM86417.1

Subsystem: Tryptophan metabolism